SRR9275272.asm1 (Gibbons-Lab/2021_microbiome_course_data): Transport, extracellular
Organism: an organism or community that the file does not name
39 reactions and 28 genes.
The model file names no subsystems; reactions are grouped by the subsystem or pathway that their identifiers have in BiGG, VMH, KEGG or MetaCyc, so a group may be only a fragment of its pathway.

1. Acetaldehyde reversible transport
   Acetaldehyde [extracellular space] ⇌ Acetaldehyde [cytosol]
   Genes: none (spontaneous)
   MetaNetX MNXR95212

2. Transport of N-Acetyl-L-Glutamate, Diffusion
   N-Acetyl-L-glutamate [cytosol] ⇌ N-Acetyl-L-glutamate [extracellular space]

3. L alanine reversible transport via proton symport
   L-Alanine [extracellular space] + H+ [extracellular space] → L-Alanine [cytosol] + H+ [cytosol]
   Genes: k141_61_192
   Rhea 29443, 29444; MetaNetX MNXR95704

4. Alanine-Sodium symporter
   L-Alanine [extracellular space] + Sodium [extracellular space] → L-Alanine [cytosol] + Sodium [cytosol]
   Genes: k141_20_53 or k141_52_134 or k141_61_192 or k141_82_10
   Rhea 29283, 29284; MetaNetX MNXR95692

5. L arganine reversible transport via proton symport
   L-Arginine [extracellular space] + H+ [extracellular space] → L-Arginine [cytosol] + H+ [cytosol]
   Genes: k141_82_10
   MetaNetX MNXR95953

6. ARGtiDF
   L-Arginine [extracellular space] ⇌ L-Arginine [cytosol]
   Genes: k141_82_10
   Rhea 32143, 32144; MetaNetX MNXR95951

7. L-asparagine transport in via sodium symport
   L-Asparagine [extracellular space] + Sodium [extracellular space] → L-Asparagine [cytosol] + Sodium [cytosol]
   Genes: k141_20_53
   MetaNetX MNXR96057

8. Benzoate transport (diffusion)
   Benzoate [extracellular space] ⇌ Benzoate [cytosol]
   Genes: none (spontaneous)
   Rhea 32811, 32812; MetaNetX MNXR96370

9. CAATPS
   ATP [cytosol] + 2 Calcium [cytosol] + H2O [cytosol] → ADP [cytosol] + 2 Calcium [extracellular space] + H+ [extracellular space] + Phosphate [cytosol]
   Genes: k141_85_189
   MetaNetX MNXR96438

10. CO2 transporter via diffusion
   CO2 [extracellular space] ⇌ CO2 [cytosol]
   Genes: k141_72_173 (can also be spontaneous)
   MetaNetX MNXR96810

11. Deoxyribose transport via ABC system
   ATP [cytosol] + Deoxyribose [extracellular space] + H2O [cytosol] → ADP [cytosol] + Deoxyribose [cytosol] + H+ [cytosol] + Phosphate [cytosol]
   Genes: k141_72_59
   MetaNetX MNXR97782

12. Iron  II  transport
   Fe2+ [extracellular space] → Fe2+ [cytosol]
   Genes: k141_61_197 or k141_75_192 or k141_85_18 or k141_85_215
   Rhea 28486, 28487; MetaNetX MNXR99505

13. Glycoaldehydye reversible transport
   Glycolaldehyde [extracellular space] ⇌ Glycolaldehyde [cytosol]
   MetaNetX MNXR100061

14. D-glucose transport in via proton symport
   D-Glucose [extracellular space] + H+ [extracellular space] → D-Glucose [cytosol] + H+ [cytosol]
   Genes: k141_54_126 or k141_61_383
   MetaNetX MNXR100238

15. Glycolate transport via diffusion
   Glycolate [extracellular space] ⇌ Glycolate [cytosol]
   Rhea 29447, 29448; MetaNetX MNXR100333

16. Glycerol transport via channel
   Glycerol [cytosol] ⇌ Glycerol [extracellular space]
   Genes: k141_72_173
   Rhea 29675, 29676; MetaNetX MNXR100343

17. Glycine reversible transport via proton symport
   Glycine [extracellular space] + H+ [extracellular space] → Glycine [cytosol] + H+ [cytosol]
   Genes: k141_61_192
   Rhea 28899, 28900; MetaNetX MNXR100368

18. Glycine transport via sodium symport
   Glycine [extracellular space] + Sodium [extracellular space] → Glycine [cytosol] + Sodium [cytosol]
   Genes: k141_20_53 or k141_52_134
   MetaNetX MNXR100351

19. Guanine transport
   Guanine [extracellular space] ⇌ Guanine [cytosol]
   Genes: k141_46_175
   MetaNetX MNXR100465

20. H2O transport via diffusion
   H2O [extracellular space] ⇌ H2O [cytosol]
   Genes: k141_61_383 or k141_68_106 or k141_72_173 (can also be spontaneous)
   Rhea 29667, 29668; MetaNetX MNXR98641

21. Potassium reversible transport  via proton symport
   H+ [extracellular space] + Potassium [extracellular space] → H+ [cytosol] + Potassium [cytosol]
   Genes: k141_12_71 or (k141_12_71 and k141_54_169)
   Rhea 28490, 28491; MetaNetX MNXR100951

22. LYStiDF
   L-Lysine [extracellular space] ⇌ L-Lysine [cytosol]
   Genes: k141_82_10
   MetaNetX MNXR101269

23. D mannose transport in via proton symport
   H+ [extracellular space] + D-Mannose [extracellular space] → H+ [cytosol] + D-Mannose [cytosol]
   Genes: k141_82_233
   MetaNetX MNXR101403

24. Sodium transport (uniport)
   Sodium [extracellular space] → Sodium [cytosol]
   Genes: k141_61_383 or k141_68_106
   Rhea 34963, 34964; MetaNetX MNXR101804

25. Sodium proton antiporter  HNA is 11
   H+ [extracellular space] + Sodium [cytosol] → H+ [cytosol] + Sodium [extracellular space]
   Genes: k141_12_136 or k141_4_40 or k141_61_236 or k141_82_107
   Rhea 29419, 29420; MetaNetX MNXR101803

26. Nicotinamide acid uptake
   Nicotinamide [extracellular space] ⇌ Nicotinamide [cytosol]
   MetaNetX MNXR101918

27. Ammonia reversible transport
   Ammonium [extracellular space] ⇌ Ammonium [cytosol]
   Genes: k141_46_68
   Rhea 28747, 28748; MetaNetX MNXR101950

28. NO transport (diffusion)
   Nitric oxide [extracellular space] ⇌ Nitric oxide [cytosol]
   MetaNetX MNXR101998

29. Octadecenoate  n C181  transport in via uniport
   Octadecenoate (n-C18:1) [extracellular space] ⇌ Octadecenoate (n-C18:1) [cytosol]
   Rhea 33655, 33656; MetaNetX MNXR99110

30. Ornithine transport via diffusion
   Ornithine [extracellular space] ⇌ Ornithine [cytosol]
   Genes: k141_82_10
   MetaNetX MNXR102223

31. Phenylacetaldehyde transport  extracellular
   Phenylacetaldehyde [cytosol] ⇌ Phenylacetaldehyde [extracellular space]
   MetaNetX MNXR102312

32. Heme transport
   Protoheme [extracellular space] ⇌ Protoheme [cytosol]
   MetaNetX MNXR102625

33. Phosphate reversible transport via symport
   H+ [extracellular space] + Phosphate [extracellular space] → H+ [cytosol] + Phosphate [cytosol]
   Genes: k141_6_29
   Rhea 29939, 29940; MetaNetX MNXR102872

34. Spermidine transport in via proton antiport
   H+ [extracellular space] + Spermidine [cytosol] → H+ [cytosol] + Spermidine [extracellular space]
   Genes: k141_56_70
   Rhea 28735, 28736; MetaNetX MNXR104497

35. Succinate transport via proton symport
   H+ [extracellular space] + Succinate [extracellular space] → H+ [cytosol] + Succinate [cytosol]
   Genes: k141_7_13
   MetaNetX MNXR104622

36. Thymine reversible transport via facilated diffusion
   Thymine [extracellular space] ⇌ Thymine [cytosol]
   Genes: k141_46_175
   MetaNetX MNXR104853

37. Uracil transport via facilated diffusion
   Uracil [extracellular space] ⇌ Uracil [cytosol]
   Genes: k141_46_175
   Rhea 27318, 27319; MetaNetX MNXR105147

38. Urea transport via facilitate diffusion
   Urea [extracellular space] ⇌ Urea [cytosol]
   Genes: k141_61_155 or k141_61_383 or k141_68_106
   Rhea 32799, 32800; MetaNetX MNXR105156

39. D xylose reversible transport
   D-Xylose [extracellular space] ⇌ D-Xylose [cytosol]
   Genes: k141_80_72
   MetaNetX MNXR105270